2420310.3 (emmamglass/PATHGENN): Glycine, serine and threonine metabolism
Organism: Streptococcus sp. FDAARGOS_522
17 reactions and 21 genes.
The model file names no subsystems; reactions are grouped by the subsystem or pathway that their identifiers have in BiGG, VMH, KEGG or MetaCyc, so a group may be only a fragment of its pathway.
Identifiers like sagm:BSA_16320 are KEGG genes, often of other species, which seem to stand in for this genome's matching genes.

1. Phosphoglycerate Dehydrogenase, EC 1.1.1.95
   3-Phosphoglycerate + NAD <=> 3-Phosphonooxypyruvate + NADH + H+  (cytosol)
   Genes: sagm:BSA_16320

2. 3Php Transaminase, EC 2.6.1.52
   phosphoserine + 2-Oxoglutarate <=> L-Glutamate + 3-Phosphonooxypyruvate  (cytosol)
   Genes: sagm:BSA_16340

3. R09800, EC 3.5.4.44
   Ectoine + H2O <=> (2S)-2-acetamido-4-aminobutanoate  (cytosol)
   Genes: rel:REMIM1_PC00118 or gtn:GTNG_2272 or vil:CFK37_11340

4. S-Aminomethyldihydrolipoylprotein:(6S)-Tetrahydrofolate Aminomethyltransferase (Ammonia-Forming), EC 2.1.2.10
   S-Aminomethyldihydrolipoylprotein + Tetrahydrofolate <=> Dihydrolipolprotein + NH3 + 5-10-Methylenetetrahydrofolate  (cytosol)
   Genes: led:BBK82_43710

5. 5,10-Methylenetetrahydrofolate:glycine hydroxymethyltransferase, EC 2.1.2.1
   L-Serine + Tetrahydrofolate <=> H2O + Glycine + 5-10-Methylenetetrahydrofolate  (cytosol)
   Genes: sagm:BSA_11440

6. Rxn0-5234.M.Chlamyexp.L-Allo-Threonine, EC 4.1.2.48, 4.1.2.49, 4.1.2.5
   L-Allothreonine <=> Glycine + Acetaldehyde  (cytosol)
   Genes: sagm:BSA_18270

7. Threonine Aldolase, EC 4.1.2.5
   L-Threonine <=> Glycine + Acetaldehyde  (cytosol)
   Genes: sagm:BSA_18270

8. dihydrolipoylprotein:NAD+ oxidoreductase, EC 1.8.1.4
   NAD + Dihydrolipolprotein <=> Lipoylprotein + NADH + H+  (cytosol)
   Genes: sag:SAG0881 or ckn:Calkro_1927

9. ATP:L-homoserine O-phosphotransferase, EC 2.7.1.39
   L-Homoserine + ATP => ADP + H+ + O-Phospho-L-homoserine  (cytosol)
   Genes: sagl:GBS222_0950

10. O-Phospho-L-homoserine phospho-lyase (adding water), EC 4.2.3.1, 4.2.99.2
   O-Phospho-L-homoserine + H2O => Phosphate + L-Threonine  (cytosol)
   Genes: sagm:BSA_880

11. Homoserine Dehydrogenase, EC 1.1.1.3
   NAD + L-Homoserine <=> NADH + H+ + L-Aspartate4-semialdehyde  (cytosol)
   Genes: sagm:BSA_11890

12. Aspartate-Semialdehyde Dehydrogenase, EC 1.2.1.11
   4-Phospho-L-aspartate + NADPH + H+ <=> L-Aspartate4-semialdehyde + NADP + Phosphate  (cytosol)
   Genes: sagm:BSA_11250 or kci:CKCE_0405

13. Homoserine Dehydrogenase, EC 1.1.1.3
   NADP + L-Homoserine <=> NADPH + H+ + L-Aspartate4-semialdehyde  (cytosol)
   Genes: sagm:BSA_11890

14. D-Glycerate Dehydrogenase, EC 1.1.1.26, 1.1.1.29, 1.1.1.81
   NAD + Glycerate <=> Hydroxypyruvate + NADH + H+  (cytosol)
   Genes: sgc:A964_1726

15. L-O-Phosphoserine phosphohydrolase, EC 3.1.3.3
   H2O + phosphoserine => Phosphate + L-Serine  (cytosol)
   Genes: sag:SAG0625 or pdc:CDIF630_02014

16. L-Serine Ammonia-Lyase, EC 4.2.1.13, 4.3.1.17, 4.3.1.19
   L-Serine => NH3 + Pyruvate  (cytosol)
   Genes: sag:SAG2145 or sagm:BSA_21580

17. Aspartate Kinase, EC 2.7.2.4
   ATP + L-Aspartate <=> ADP + 4-Phospho-L-aspartate  (cytosol)
   Genes: sag:SAG0339